One subsystem of reconC (resendislab/Modeling_Heterogeneity_Cancer_Metabolism_MICOM), a genome-scale metabolic model of Homo sapiens: 8 reactions and 23 genes.

1. inositol oxygenase, EC 1.13.99.1
   dioxygen + myo-inositol → H2O + H+ + D-glucuronate  (cytoplasm)
   Genes: MIOX
   Evidence: PMID 15504367

2. phosphatidylinositol-5-phosphate 3-kinase
   ATP(4-) + 1-phosphatidyl-1D-myo-inositol 5-phosphate(3-) → ADP(3-) + H+ + 1-phosphatidyl-1D-myo-inositol 3,5-bisphosphate(5-)  (cytoplasm)
   Genes: (PIK3R1 and PIK3CB) or (PIK3R5 and PIK3CG) or (PIK3R1 and PIK3CA) or (PIK3CD and PIK3R1) or PIK3C2B or PIK3C2A or (PIK3CD and PIK3R2) or (PIK3R1 and PIK3CD) or (PIK3R2 and PIK3CB) or (PIK3CA and PIK3R1) or PIK3C2G or (PIK3CA and PIK3R3) or (PIK3CB and PIK3R1) or (HCST and PIK3CG) or (PIK3CB and PIK3R3) or (PIK3CD and PIK3R1) or (PIK3R2 and PIK3CA) or PIK3C3 or (PIK3CD and PIK3R3) or (PIK3CB and PIK3R1) or (PIK3CA and PIK3R1)
   Evidence: PMID 10358929

3. phosphatidylinositol-3,4,5-trisphosphate 3-phosphatase, EC 3.1.3.67
   H2O + 1-phosphatidyl-1D-myo-inositol 3,4,5-trisphosphate(7-) + 5 H+ → phosphate + 1-phosphatidyl-1D-myo-inositol 4,5-bisphosphate  (cytoplasm)
   Genes: PTEN
   Evidence: PMID 11463863

4. phosphatidylinositol-4,5-bisphosphate 5-phosphatase, EC 3.1.3.36
   H2O + 1-phosphatidyl-1D-myo-inositol 4,5-bisphosphate → phosphate + 1-phosphatidyl-1D-myo-inositol 4-phosphate(3-) + 5 H+  (cytoplasm)
   Genes: SYNJ1 or SYNJ2 or INPP5E or INPP5B or OCRL
   Evidence: PMID 10764818, 12915445, 7721860, 7761412

5. phosphatidylinositol 4-phosphate 3-kinase, EC 2.7.1.68
   ATP(4-) + 1-phosphatidyl-1D-myo-inositol 4-phosphate(3-) → ADP(3-) + H+ + 1-phosphatidyl-1D-myo-inositol 3,4-bisphosphate(5-)  (cytoplasm)
   Genes: (HCST and PIK3CG) or (PIK3R5 and PIK3CG) or PIK3C2A or PIK3C2B or PIK3C2G or (PIK3CA and PIK3R1) or (PIK3CA and PIK3R2) or (PIK3CA and PIK3R3) or (PIK3CB and PIK3R1) or (PIK3CB and PIK3R2) or (PIK3CB and PIK3R3) or (PIK3CD and PIK3R1) or (PIK3CD and PIK3R2) or (PIK3CD and PIK3R3)
   Evidence: PMID 7624799, 7713498, 8246984, 9113989, 9337861, 9830063, 9878262
   Note: NCD Notice that contrary to some standards in texts, KEGG, etc, the Rtotal group accounts for the whole fatty acyl CoA (so the CHO only accounts for the core backbone), manner in which Rtotal was produced accounts for O and H balances. Formation of the Rtotal group (rxn flux)accounted for mass balance for CoA NJ changed EC from 2.7.1.149 (pail5p) to 2.7.1.68 (pail4p) - NCD

6. phosphatidylinositol 3,4-bisphosphate 5-kinase
   ATP(4-) + 1-phosphatidyl-1D-myo-inositol 3,4-bisphosphate(5-) → ADP(3-) + H+ + 1-phosphatidyl-1D-myo-inositol 3,4,5-trisphosphate(7-)  (cytoplasm)
   Genes: PIP5K1A or PIP5K1B or PIP5K1C
   Evidence: PMID 10358929, 1850246, 1851250, 2174884, 8042983

7. phosphatidylinositol-4-phosphate 4-phosphatase
   H2O + 1-phosphatidyl-1D-myo-inositol 4-phosphate(3-) → phosphate + 1-phosphatidyl-1D-myo-inositol(1-)  (cytoplasm)
   Evidence: PMID 2425833

8. phosphatidylinositol 3-kinase, EC 2.7.1.137
   ATP(4-) + 1-phosphatidyl-1D-myo-inositol(1-) → ADP(3-) + H+ + 1-phosphatidyl-1D-myo-inositol 3-phosphate(3-)  (cytoplasm)
   Genes: (HCST and PIK3CG) or (PIK3R5 and PIK3CG) or PIK3C2A or PIK3C2B or PIK3C2G or PIK3C3 or (PIK3CA and PIK3R1) or (PIK3CA and PIK3R2) or (PIK3CA and PIK3R3) or (PIK3CB and PIK3R1) or (PIK3CB and PIK3R2) or (PIK3CB and PIK3R3) or (PIK3CD and PIK3R1) or (PIK3CD and PIK3R2) or (PIK3CD and PIK3R3)
   Evidence: PMID 7624799, 7628435, 7713498, 8246984, 9113989, 9337861, 9830063, 9878262

Genes: MIOX, PTEN, PIP5K1A, PIP5K1B, PIP5K1C, SYNJ1, SYNJ2, INPP5E, INPP5B, OCRL, HCST, PIK3CG, PIK3R5, PIK3C2A, PIK3C2B, PIK3C2G, PIK3CA, PIK3R1, PIK3R2, PIK3R3, PIK3CB, PIK3CD, PIK3C3

Subsystem: Inositol phosphate metabolism